Transport in Peptoniphilus harei ACS 146 V Sch2b
Subsystem of EMBL GEMs Peptoniphilus harei ACS 146 V Sch2b, a genome-scale metabolic model of Peptoniphilus harei ACS 146 V Sch2b. It holds 54 reactions and 56 genes.
The model file names no subsystems; reactions are grouped by the subsystem or pathway that their identifiers have in BiGG, VMH, KEGG or MetaCyc, so a group may be only a fragment of its pathway.

- H+ [extracellular space] + 2-Phosphoglycolate [extracellular space] <-> 2-Phosphoglycolate [cytosol] + H+ [cytosol]. 2 Phosphoglycolate transport inout via proton symport, no gene assigned.
- 3'-AMP [extracellular space] + H+ [extracellular space] <-> H+ [cytosol] + 3'-AMP [cytosol]. 3  AMP transport inout via proton symport, no gene assigned.
- 3'-cmp [extracellular space] + H+ [extracellular space] <-> H+ [cytosol] + 3'-cmp [cytosol]. 3  CMP transport in via proton symport, no gene assigned.
- 4-Aminobenzoate [extracellular space] <-> 4-Aminobenzoate [cytosol]. 4 aminobenzoate extracellular to cytosol, no gene assigned.
- ATP [cytosol] + Calcium [cytosol] + H2O [cytosol] -> ADP [cytosol] + H+ [cytosol] + Phosphate [cytosol] + Calcium [extracellular space]. Calcium efflux  via ABC system (EC 3.6.3, 3.6.3.8), encoded by WP_005957977.1.
- ATP [cytosol] + Cadmium [cytosol] + H2O [cytosol] -> ADP [cytosol] + H+ [cytosol] + Phosphate [cytosol] + Cadmium [extracellular space]. Cadmium transport out via ABC system (EC 3.6.3.46), encoded by WP_005955776.1 or WP_005957715.1.
- ATP [cytosol] + Cu2+ [cytosol] + H2O [cytosol] -> ADP [cytosol] + H+ [cytosol] + Phosphate [cytosol] + Cu2+ [extracellular space]. Copper export via ATPase (EC 3.6.3.4), encoded by WP_005955312.1 or WP_040541779.1.
- Cys-Gly [extracellular space] + H+ [extracellular space] -> Cys-Gly [cytosol] + H+ [cytosol]. Cys Gly transport in via symport, no gene assigned.
- D-Alanine [extracellular space] + H+ [extracellular space] <-> D-Alanine [cytosol] + H+ [cytosol]. D-alanine transport via proton symport, encoded by WP_005955083.1 or WP_005955087.1.
- Dodecanoate (n-C12:0) [periplasm] + H+ [periplasm] -> Dodecanoate (n-C12:0) [cytosol] + H+ [cytosol]. Dodecanoate transport via proton symport, no gene assigned.
- 2 Phosphate [cytosol] + D-Fructose 6-phosphate [extracellular space] -> D-Fructose 6-phosphate [cytosol] + 2 Phosphate [extracellular space]. Fructose 6 phosphate transport via phosphate antiport, no gene assigned.
- ATP [cytosol] + H2O [cytosol] + Fe2+ [extracellular space] -> ADP [cytosol] + Fe2+ [cytosol] + H+ [cytosol] + Phosphate [cytosol]. Iron (II) transport via ABC system, encoded by WP_005953827.1 or WP_005956130.1 or (WP_005953827.1 and WP_005953898.1) or (WP_005953898.1 and WP_005957690.1).
- H+ [extracellular space] + Folate [extracellular space] <-> H+ [cytosol] + Folate [cytosol]. Folate transport via proton simport, no gene assigned.
- Formate [extracellular space] + H+ [extracellular space] -> Formate [cytosol] + H+ [cytosol]. Formate transport in via proton symport, encoded by WP_005956890.1.
- Fumarate [extracellular space] + H+ [extracellular space] <-> Fumarate [cytosol] + H+ [cytosol]. Fumarate reversible transport via symport, no gene assigned.
- 2 Phosphate [cytosol] + D-Glucose 1-phosphate [extracellular space] -> D-Glucose 1-phosphate [cytosol] + 2 Phosphate [extracellular space]. Glucose 1 phosphate transport via phosphate antiport, no gene assigned.
- Phosphoenolpyruvate [cytosol] + Galactitol [extracellular space] -> Galactitol 1-phosphate [cytosol] + Pyruvate [cytosol]. Galactitol transport via PEP:Pyr PTS, no gene assigned.
- ATP [cytosol] + H2O [cytosol] + L-Glutamate [extracellular space] -> ADP [cytosol] + L-Glutamate [cytosol] + H+ [cytosol] + Phosphate [cytosol]. L-glutamate transport via ABC system (EC 3.6.3.21), encoded by WP_005953850.1 and WP_005953908.1.
- L-Glutamate [extracellular space] + H+ [extracellular space] <-> L-Glutamate [cytosol] + H+ [cytosol]. L glutamate transport via proton symport  reversible, encoded by WP_005956931.1 or WP_005957601.1.
- L-Glutamate [extracellular space] + Sodium [extracellular space] -> L-Glutamate [cytosol] + Sodium [cytosol]. Na+/glutamate symport, encoded by WP_005955410.1 or WP_005956931.1.
- ATP [cytosol] + H2O [cytosol] + Glycine betaine [extracellular space] -> ADP [cytosol] + Glycine betaine [cytosol] + H+ [cytosol] + Phosphate [cytosol]. Glycine betaine transport via ABC system, encoded by WP_005955460.1 and WP_005955509.1 and WP_005955524.1 and WP_005955569.1.
- Glycine betaine [extracellular space] + H+ [extracellular space] <-> Glycine betaine [cytosol] + H+ [cytosol]. Glycine betaine transport via proton symport, reversible, no gene assigned.
- H+ [periplasm] + Hexadecanoate (n-C16:0) [periplasm] -> H+ [cytosol] + Hexadecanoate (n-C16:0) [cytosol]. Hexadecanoate transport via proton symport, no gene assigned.
- H+ [extracellular space] + L-Histidine [extracellular space] <-> H+ [cytosol] + L-Histidine [cytosol]. L histidine reversible transport via proton symport, no gene assigned.
- Indole 3 acetaldehyde [cytosol] <-> Indole 3 acetaldehyde [extracellular space]. Indoleacetaldehyde transport  extracellular, no gene assigned.
- H+ [extracellular space] + L-Isoleucine [extracellular space] <-> H+ [cytosol] + L-Isoleucine [cytosol]. L isoleucine reversible transport via proton symport, encoded by WP_005955647.1 or WP_005955803.1 or (WP_005957940.1 and WP_005958023.1).
- H+ [extracellular space] + Myo-Inositol [extracellular space] <-> H+ [cytosol] + Myo-Inositol [cytosol]. Inositol transport in via proton symport, no gene assigned.
- H+ [extracellular space] + L-Leucine [extracellular space] <-> H+ [cytosol] + L-Leucine [cytosol]. L leucine reversible transport via proton symport, encoded by WP_005955647.1 or WP_005955803.1 or (WP_005957940.1 and WP_005958023.1).
- L-Leucine [periplasm] + Sodium [periplasm] <-> L-Leucine [cytosol] + Sodium [cytosol]. L-leucine transport in via sodium symport, encoded by WP_005955803.1.
- L-Lactate [cytosol] + Sodium [cytosol] + 2 H+ [extracellular space] + L-Malate [extracellular space] -> 2 H+ [cytosol] + L-Malate [cytosol] + L-Lactate [extracellular space] + Sodium [extracellular space]. Malate HNa lactate antiporter, encoded by WP_005956933.1.
- H+ [extracellular space] + D-Mannose 1-phosphate [extracellular space] <-> H+ [cytosol] + D-Mannose 1-phosphate [cytosol]. MAN1P transport inout via proton symport, no gene assigned.
- H+ [extracellular space] + D-Mannose 6-phosphate [extracellular space] <-> H+ [cytosol] + D-Mannose 6-phosphate [cytosol]. MAN6P transport inout via proton symport, no gene assigned.
- ATP [cytosol] + H2O [cytosol] + L-Methionine [extracellular space] -> ADP [cytosol] + H+ [cytosol] + L-Methionine [cytosol] + Phosphate [cytosol]. L-methionine transport via ABC system, encoded by WP_005957312.1 and WP_005957317.1 and WP_005957333.1.
- Magnesium [extracellular space] -> Magnesium [cytosol]. Magnesium transport in/out via permease (no H+), encoded by WP_005955208.1 or WP_005955690.1.
- ATP [cytosol] + H2O [cytosol] + Mn2+ [extracellular space] -> ADP [cytosol] + H+ [cytosol] + Mn2+ [cytosol] + Phosphate [cytosol]. Manganese transport via ABC system (EC 3.6.3.35), encoded by WP_005955503.1 and WP_005955530.1 and WP_005955545.1 and WP_005955575.1.
- Sodium [cytosol] + 2 H+ [extracellular space] -> 2 H+ [cytosol] + Sodium [extracellular space]. Sodium proton antiporter (H:NA is 2), encoded by WP_005956907.1.
- H+ [periplasm] + Octadecanoate (n-C18:0) [periplasm] -> H+ [cytosol] + Octadecanoate (n-C18:0) [cytosol]. Octadecanoate transport via proton symport, no gene assigned.
- H+ [periplasm] + Octadecenoate (n-C18:1) [periplasm] -> H+ [cytosol] + Octadecenoate (n-C18:1) [cytosol]. Octadecenoate transport via proton symport, no gene assigned.
- Phthiocerol dimycocerosate A (Mtb) [cytosol] -> Phthiocerol dimycocerosate A (Mtb) [extracellular space]. Pdima translocase, no gene assigned.
- ATP [cytosol] + H2O [cytosol] + Phosphate [extracellular space] -> ADP [cytosol] + H+ [cytosol] + 2 Phosphate [cytosol]. Phosphate transport via ABC system (EC 3.6.3.27), encoded by WP_005957771.1 or (WP_005957749.1 and WP_005957753.1 and WP_005957771.1 and WP_005957773.1).
- 3 Sodium [extracellular space] + Phosphate [extracellular space] -> 3 Sodium [cytosol] + Phosphate [cytosol]. Phosphate transport in/out via three Na+ symporter, encoded by WP_040541275.1.
- H+ [extracellular space] + Riboflavin [extracellular space] -> H+ [cytosol] + Riboflavin [cytosol]. Riboflavin transport in via proton symport, encoded by WP_005956104.1.
- 3 H+ [cytosol] + NAD+ [cytosol] + Ferredoxin (reduced form 4:2) [cytosol] -> NADH [cytosol] + 2 H+ [extracellular space] + Ferredoxin (oxidized form 4:2) [cytosol]. Ferredoxin:NAD oxidoreductase ( 2 protons traslocation), encoded by WP_005955683.1 and WP_005955694.1 and WP_005955701.1 and WP_005955711.1 and WP_005955712.1 and WP_005955747.1.
- Sulfur [extracellular space] <-> Sulfur [cytosol]. Sulfur diffusion, spontaneous (no gene).
- Succinate [cytosol] + L-tartrate [extracellular space] <-> L-tartrate [cytosol] + Succinate [extracellular space]. Tartrate/succinate antiporter, no gene assigned.
- H+ [extracellular space] + L-Tyrosine [extracellular space] <-> H+ [cytosol] + L-Tyrosine [cytosol]. L tyrosine reversible transport via proton symport, no gene assigned.
- H+ [extracellular space] + L-Valine [extracellular space] <-> H+ [cytosol] + L-Valine [cytosol]. L valine reversible transport via proton symport, encoded by WP_005955647.1 or WP_005955803.1 or (WP_005957940.1 and WP_005958023.1).
- H+ [extracellular space] + Xanthine [extracellular space] -> H+ [cytosol] + Xanthine [cytosol]. Xanthine transport in via proton symport, encoded by WP_005956820.1.
- H+ [extracellular space] + D-Xylose [extracellular space] -> H+ [cytosol] + D-Xylose [cytosol]. D-xylose transport in via proton symport, no gene assigned.
- ATP [cytosol] + H2O [cytosol] + Zinc [extracellular space] -> ADP [cytosol] + H+ [cytosol] + Phosphate [cytosol] + Zinc [cytosol]. Zinc transport via ABC system (EC 3.6.3.5), encoded by (WP_005955163.1 and WP_005957548.1 and WP_005957585.1) or (WP_005957548.1 and WP_005957585.1 and WP_005957698.1).
- ATP [cytosol] + H2O [cytosol] + Co2+ [extracellular space] -> ADP [cytosol] + Co2+ [cytosol] + H+ [cytosol] + Phosphate [cytosol]. Cobalt transport via ABC system, encoded by WP_005955919.1 and WP_005955923.1 and WP_005956028.1.
- Co2+ [cytosol] <-> Co2+ [extracellular space]. Cobalt (Co+2) transport via diffusion (extracellular to cytoplasm), no gene assigned.
- H+ [extracellular space] + Nitrite [extracellular space] <-> H+ [cytosol] + Nitrite [cytosol]. Nitrite transport in via proton symport, reversible, encoded by WP_005956890.1.
- Nitrite [cytosol] + H+ [extracellular space] -> H+ [cytosol] + Nitrite [extracellular space]. Nitrite transport out via proton antiport, encoded by WP_005956890.1.